Bacterial secretion system - Chlamydia trachomatis Ia/SotonIa3
KEGG pathway ctrj03070
Organism: Chlamydia trachomatis Ia/SotonIa3 (Prokaryotes > Bacteria > Chlamydiota > Chlamydia)
Derived from the reference map by orthology, which does not show that the pathway is active here.
Class: Environmental Information Processing > Membrane transport

Gram-negative bacteria secrete a wide range of proteins whose functions include biogenesis of organelles, such as pilli and flagella, nutrient acquisition, virulence, and efflux of drugs and other toxins. Six distinct secretion systems have been shown to mediate protein export through the inner and outer membranes of Gram-negative bacteria. These pathways are highly conserved throughout the Gram-negative bacterial species. In Gram-positive bacteria, secreted proteins are commonly translocated across the single membrane by the Sec pathway or the two-arginine (Tat) pathway.

## Genes
  SOTONIA3_00717: putative outer membrane porin HofQ [K03219]
  SOTONIA3_00091: type III secretion regulator YopN/LcrE/InvE/MxiC [K04058]
  SOTONIA3_00595: flagellar MS-ring protein [K03222]
  SOTONIA3_00598: type III secretion system protein [K03226]
  SOTONIA3_00599: flagellar biosynthesis protein FliQ [K03227]
  SOTONIA3_00600: flagellar biosynthesis protein FliR [K03228]
  SOTONIA3_00093: type III secretion system protein [K03229]
  SOTONIA3_00092: type III secretion system protein InvA [K03230]
  SOTONIA3_00712: type III secretion system ATPase [K03224; EC 7.4.2.8]
  SOTONIA3_00597: type III secretion system protein [K03223]
  SOTONIA3_00608: putative outer membrane porin HofQ [K02453]
  SOTONIA3_00606: type IV pilin biogenesis protein [K02455]
  SOTONIA3_00607: hypothetical protein [K02454; EC 7.4.2.8]
  SOTONIA3_00475: bifunctional preprotein translocase subunit SecD/SecF [K12257]
  SOTONIA3_00332: preprotein translocase subunit SecE [K03073]
  SOTONIA3_00370: preprotein translocase subunit SecG [K03075]
  SOTONIA3_00544: preprotein translocase subunit SecY [K03076]
  SOTONIA3_00793: preprotein translocase subunit YajC [K03210]
  SOTONIA3_00262: putative inner membrane protein translocase component YidC [K03217]
  SOTONIA3_00748: preprotein translocase subunit SecA [K03070; EC 7.4.2.8]
  SOTONIA3_00879: signal recognition particle-docking protein FtsY [K03110]
  SOTONIA3_00027: signal recognition particle protein [K03106; EC 3.6.5.4]
